Peroxisome - Saccharolobus solfataricus SARC-B
KEGG pathway ssol04146
Organism: Saccharolobus solfataricus SARC-B (Prokaryotes > Archaea > Thermoproteota > Saccharolobus)
Genes are placed on KEGG's reference pathway by orthology. The organism may not use every step.
Class: Cellular Processes > Transport and catabolism

Peroxisomes are essential organelles that play a key role in redox signalling and lipid homeostasis. They contribute to many crucial metabolic processes such as fatty acid oxidation, biosynthesis of ether lipids and free radical detoxification. The biogenesis of peroxisomes starts with the early peroxins PEX3, PEX16 and PEX19 and proceeds via several steps. The import of membrane proteins into peroxisomes needs PEX19 for recognition, targeting and insertion via docking at PEX3. Matrix proteins in the cytosol are recognized by peroxisomal targeting signals (PTS) and transported to the docking complex at the peroxisomal membrane. Peroxisomes' deficiencies lead to severe and often fatal inherited peroxisomal disorders (PD). PDs are usually classified in two groups. The first group is disorders of peroxisome biogenesis which include Zellweger syndrome, and the second group is single peroxisomal enzyme deficiencies.

Genes:
* SULB_0844: AMP-dependent synthetase [K01897; EC 6.2.1.3]
* SULB_1388: long-chain fatty acid--CoA ligase [K01897; EC 6.2.1.3]
* SULB_2395: FAD-binding oxidoreductase [K00803; EC 2.5.1.26]
* mvk (SULB_1401): mevalonate kinase [K00869; EC 2.7.1.36]
* SULB_0001: NADP-dependent isocitrate dehydrogenase [K00031; EC 1.1.1.42]
* SULB_1336: superoxide dismutase [K04564; EC 1.15.1.1]
